SRR9205927.asm1 (Gibbons-Lab/2021_microbiome_course_data): Folate Metabolism
Organism: an organism or community that the file does not name
18 reactions and 19 genes.
The model file names no subsystems; reactions are grouped by the subsystem or pathway that their identifiers have in BiGG, VMH, KEGG or MetaCyc, so a group may be only a fragment of its pathway.

1. Alkaline phosphatase  Dihydroneopterin (AKP1), EC 3.1.3.1
   2-Amino-4-hydroxy-6-(erythro-1,2,3-trihydroxypropyl)dihydropteridine triphosphate + 3 H2O → Dihydroneopterin + 2 H+ + 3 Phosphate  (cytosol)
   Genes: k141_103_44

2. Folate reductase (FOLR2), EC 1.5.1.3
   Folate + NADPH + H+ → 7,8-Dihydrofolate + NADP+  (cytosol)
   Genes: k141_23_86

3. Formimidoyltransferase cyclodeaminase reversible (FTCD), EC 4.3.1.4
   5-Formiminotetrahydrofolate + 2 H+ → 5,10-Methenyltetrahydrofolate + Ammonium  (cytosol)
   Genes: k141_101_18

4. Methenyltetrahydrofolate cyclohydrolase (MTHFC), EC 1.5.1.15, 3.5.4.9
   H2O + 5,10-Methenyltetrahydrofolate ⇌ 10-Formyltetrahydrofolate + H+  (cytosol)
   Genes: k141_101_16 or k141_14_49 or k141_92_71

5. Formyltetrahydrofolate deformylase (FTHFD), EC 3.5.1.10
   10-Formyltetrahydrofolate + H2O → Formate + H+ + 5,6,7,8-Tetrahydrofolate  (cytosol)
   Genes: k141_20_130

6. Formate-tetrahydrofolate ligase (FTHFLi), EC 6.3.4.3
   ATP + Formate + 5,6,7,8-Tetrahydrofolate → 10-Formyltetrahydrofolate + ADP + Phosphate  (cytosol)
   Genes: k141_14_49 or k141_92_71

7. Glycine Cleavage System (GLYCL), EC 1.4.4.2, 1.8.1.4, 2.1.2.10
   Glycine + NAD+ + 5,6,7,8-Tetrahydrofolate → CO2 + 5,10-Methylenetetrahydrofolate + NADH + Ammonium  (cytosol)
   Genes: k141_30_4 or (k141_110_6 and k141_30_4 and k141_31_129 and k141_56_72)

8. Methylenetetrahydrofolate dehydrogenase (NADP) (MTHFD), EC 1.5.1.5
   5,10-Methylenetetrahydrofolate + NADP+ ⇌ 5,10-Methenyltetrahydrofolate + NADPH  (cytosol)
   Genes: k141_14_49 or k141_92_71

9. Methenyltetrahydrofolate cyclohydrolase (MTHFC_1), EC 1.5.1.15, 3.5.4.9
   H2O + 5,10-Methenyltetrahydrofolate → 10-Formyltetrahydrofolate + H+  (cytosol)
   Genes: k141_14_49

10. Tetrahydrofolate aminomethyltransferase (THFAT), EC 2.1.2.10
   H2O + 5,10-Methenyltetrahydrofolate → 5-Formyltetrahydrofolate + H+  (cytosol)
   Genes: k141_92_70

11. Aminomethyltransferase (FOMETRi), EC 2.1.2.10
   5-Formyltetrahydrofolate + H+ → H2O + 5,10-Methenyltetrahydrofolate  (cytosol)
   Genes: k141_110_6

12. 5 formethyltetrahydrofolate cyclo ligase (FTHFCL), EC 6.3.3.2
   5-Formyltetrahydrofolate + ATP → ADP + 5,10-Methenyltetrahydrofolate + Phosphate  (cytosol)
   Genes: k141_12_79

13. 5-Formyltetrahydrofolate (GLUFT), EC 2.1.2.5
   5-Formyltetrahydrofolate + L-Glutamate → N-Formyl-L-glutamate + 5,6,7,8-Tetrahydrofolate  (cytosol)
   Genes: k141_101_18

14. Methylenetetrahydrofolate dehydrogenase  NAD (MTHFD2i), EC 1.5.1.15
   5,10-Methylenetetrahydrofolate + NAD+ → 5,10-Methenyltetrahydrofolate + NADH  (cytosol)
   Genes: k141_14_49 or k141_97_280

15. 5,10-methylenetetrahydrofolate reductase (NADH) (MTHFR2), EC 1.5.1.20
   2 H+ + 5,10-Methylenetetrahydrofolate + NADH → 5-Methyltetrahydrofolate + NAD+  (cytosol)
   Genes: k141_79_4

16. 5 10 methylenetetrahydrofolatereductase  NADPH (MTHFR3), EC 1.5.1.20
   2 H+ + 5,10-Methylenetetrahydrofolate + NADPH → 5-Methyltetrahydrofolate + NADP+  (cytosol)
   Genes: k141_79_4 or k141_83_85

17. 2-amino-4-hydroxy-6-hydroxymethyldihydropteridine diphosphokinase (HPPK)
   2 Amino 4 hydroxy 6 hydroxymethyl 7 8 dihydropteridine + ATP → 2 Amino 4 hydroxy 6 hydroxymethyl 7 8 dihydropteridine diphosphate + AMP + H+  (cytosol)
   Genes: k141_38_42 or k141_55_25 or k141_61_143

18. Dihydropteroate synthase (FOLD3), EC 2.5.1.15
   2 Amino 4 hydroxy 6 hydroxymethyl 7 8 dihydropteridine diphosphate + 4-Aminobenzoate → Dihydropteroate + Diphosphate  (cytosol)
   Genes: k141_61_143

Genes: k141_103_44, k141_61_143, k141_23_86, k141_110_6, k141_101_18, k141_12_79, k141_20_130, k141_14_49, k141_92_71, k141_30_4, k141_31_129, k141_56_72, k141_38_42, k141_55_25, k141_101_16, k141_97_280, k141_79_4, k141_83_85, k141_92_70